A KEGG organism pathway
Organism: Methanosarcina mazei Go1 (Prokaryotes > Archaea > Methanobacteriota > Methanosarcina)
The steps and any description are KEGG's general ones. This genome's genes are matched to them by orthology.

Reaction sequence 1 (genes listed for only part of it)
Step 1: Tetrahydrofolate <=> 5,10-Methylenetetrahydrofolate. 5,10-Methylenetetrahydrofolate + Glycine + H2O <=> Tetrahydrofolate + L-Serine (R00945, EC 2.1.2.1). Catalysed by glycine hydroxymethyltransferase: MM_0442.
Step 2: 5,10-Methylenetetrahydrofolate <=> 5,10-Methenyltetrahydrofolate. 5,10-Methylenetetrahydrofolate + NADP+ <=> 5,10-Methenyltetrahydrofolate + NADPH (R01220, EC 1.5.1.5). Catalysed by methylenetetrahydrofolate dehydrogenase (NADP+) / methenyltetrahydrofolate cyclohydrolase: MM_0441.
Step 3: 5,10-Methenyltetrahydrofolate <=> 10-Formyltetrahydrofolate. 5,10-Methenyltetrahydrofolate + H2O <=> 10-Formyltetrahydrofolate + H+ (R01655, EC 3.5.4.9). Catalysed by methylenetetrahydrofolate dehydrogenase (NADP+) / methenyltetrahydrofolate cyclohydrolase: MM_0441.
Step 4: 10-Formyltetrahydrofolate <=> Tetrahydrofolate. Reaction R00943. No gene is listed for this step.

Further reactions
- L-Methionine => S-Adenosyl-L-methionine. Orthophosphate + Diphosphate + S-Adenosyl-L-methionine <=> ATP + L-Methionine + H2O (R00177, EC 2.5.1.6). Catalysed by S-adenosylmethionine synthetase: MM_2076, MM_1502.
- 5,10-Methylenetetrahydrofolate <=> Dihydrofolate. dUMP + 5,10-Methylenetetrahydrofolate <=> Dihydrofolate + dTMP (R02101, EC 2.1.1.45). Catalysed by thymidylate synthase: MM_1237.
- 5,10-Methylenetetrahydrofolate => 5-Methyltetrahydrofolate. 5-Methyltetrahydrofolate + NAD+ <=> 5,10-Methylenetetrahydrofolate + NADH + H+ (R07168, EC 1.5.1.54). Catalysed by methylenetetrahydrofolate reductase (NADH): MM_0438.
- 5,10-Methenyltetrahydrofolate => Tetrahydrofolate. 5'-Phosphoribosylglycinamide + 5,10-Methenyltetrahydrofolate + H2O <=> 5'-Phosphoribosyl-N-formylglycinamide + Tetrahydrofolate (R04326, EC 2.1.2.2). Catalysed by phosphoribosylglycinamide formyltransferase 1: MM_0443.
- 10-Formyltetrahydrofolate <=> Tetrahydrofolate. 10-Formyltetrahydrofolate + 5'-Phosphoribosylglycinamide <=> Tetrahydrofolate + 5'-Phosphoribosyl-N-formylglycinamide (R04325, EC 2.1.2.2). Catalysed by phosphoribosylglycinamide formyltransferase 1: MM_0443.
- 10-Formyltetrahydrofolate <=> Tetrahydrofolate. 10-Formyltetrahydrofolate + 1-(5'-Phosphoribosyl)-5-amino-4-imidazolecarboxamide <=> Tetrahydrofolate + 1-(5'-Phosphoribosyl)-5-formamido-4-imidazolecarboxamide (R04560, EC 2.1.2.3). Catalysed by phosphoribosylaminoimidazolecarboxamide formyltransferase / IMP cyclohydrolase: MM_0898.

The pathway described above: One carbon pool by folate - Methanosarcina mazei Go1
KEGG pathway mma00670
Class: Metabolism > Metabolism of cofactors and vitamins
